A KEGG organism pathway
Organism: Trichormus variabilis (Prokaryotes > Bacteria > Cyanobacteriota > Trichormus) (part 3 of 7)
Derived from the reference map by orthology, which does not show that the pathway is active here.

## Reaction sequence 31
Alternative to steps 1-3: Pyruvate <=> Acetyl-CoA. Pyruvate + CoA + NAD+ <=> Acetyl-CoA + CO2 + NADH + H+ (R00209, EC 1.2.1.104). Catalysed by pyruvate dehydrogenase E1 component subunit alpha: Ava_4276; pyruvate dehydrogenase E1 component subunit beta: Ava_1491; dihydrolipoyl dehydrogenase: Ava_1927; pyruvate dehydrogenase E2 component (dihydrolipoyllysine-residue acetyltransferase): Ava_3176. Alternatively: 2 Reduced ferredoxin + Acetyl-CoA + CO2 + 2 H+ <=> 2 Oxidized ferredoxin + Pyruvate + CoA (R01196, EC 1.2.7.1). Catalysed by pyruvate-ferredoxin/flavodoxin oxidoreductase: Ava_1080, Ava_3046. Alternatively: Pyruvate + CoA + Oxidized flavodoxin <=> Acetyl-CoA + CO2 + Reduced flavodoxin (R10866, EC 1.2.8.1). Catalysed by pyruvate-ferredoxin/flavodoxin oxidoreductase: Ava_1080, Ava_3046.
Step 4: Enzyme N6-(dihydrolipoyl)lysine <=> Enzyme N6-(lipoyl)lysine. Enzyme N6-(dihydrolipoyl)lysine + NAD+ <=> Enzyme N6-(lipoyl)lysine + NADH + H+ (R07618, EC 1.8.1.4). Catalysed by dihydrolipoyl dehydrogenase: Ava_1927.

## Reaction sequence 32
Step 1: D-Glucose 1-phosphate <=> dTDP-glucose. dTTP + D-Glucose 1-phosphate <=> Diphosphate + dTDP-glucose (R02328, EC 2.7.7.24). Catalysed by glucose-1-phosphate thymidylyltransferase: Ava_3356.
Step 2: dTDP-glucose <=> dTDP-4-oxo-6-deoxy-D-glucose. dTDP-glucose <=> dTDP-4-oxo-6-deoxy-D-glucose + H2O (R06513, EC 4.2.1.46). Catalysed by dTDP-glucose 4,6-dehydratase: Ava_2639.
Step 3: dTDP-4-oxo-6-deoxy-D-glucose <=> dTDP-4-dehydro-beta-L-rhamnose (R06514, EC 5.1.3.13). Catalysed by dTDP-4-dehydrorhamnose 3,5-epimerase: Ava_1113, Ava_3354.
Step 4: dTDP-4-dehydro-beta-L-rhamnose <=> dTDP-L-rhamnose. dTDP-L-rhamnose + NADP+ <=> dTDP-4-dehydro-beta-L-rhamnose + NADPH + H+ (R02777, EC 1.1.1.133). Catalysed by dTDP-4-dehydrorhamnose reductase: Ava_3355, Ava_3653.

## Reaction sequence 33 (genes listed for only part of it)
Step 1: D-Glucose 1-phosphate <=> UDP-glucose. UTP + D-Glucose 1-phosphate <=> Diphosphate + UDP-glucose (R00289, EC 2.7.7.9). Catalysed by UTP--glucose-1-phosphate uridylyltransferase: Ava_4927; UTP---glucose-1-phosphate uridylyltransferase: Ava_3422.
Step 2: UDP-glucose <=> Amylose. Reaction R00292. No gene is listed for this step.
Step 3: From the substrate of step 1: D-Glucose 1-phosphate <=> ADP-glucose. ATP + D-Glucose 1-phosphate <=> Diphosphate + ADP-glucose (R00948, EC 2.7.7.27). Catalysed by glucose-1-phosphate adenylyltransferase: Ava_2020.
Step 4: ADP-glucose <=> Amylose. ADP-glucose + Amylose <=> ADP + Amylose (R02421, EC 2.4.1.21). Catalysed by starch synthase: Ava_2631, Ava_4775.
Step 5: Amylose <=> Starch (R02110, EC 2.4.1.18). Catalysed by 1,4-alpha-glucan branching enzyme: Ava_4479, Ava_4616; 1,4-alpha-glucan branching enzyme: Ava_0382.

## Reaction sequence 34
Step 1: Octanoyl-[acp] <=> [Lipoyl-carrier protein E2]-N6-octanoyl-L-lysine. Octanoyl-[acp] + Lipoyl-carrier protein E2 <=> [Lipoyl-carrier protein E2]-N6-octanoyl-L-lysine + Acyl-carrier protein (R12427, EC 2.3.1.181). Catalysed by lipoyl(octanoyl) transferase: Ava_3883.
Step 2: [Lipoyl-carrier protein E2]-N6-octanoyl-L-lysine <=> Enzyme N6-(dihydrolipoyl)lysine. [Lipoyl-carrier protein E2]-N6-octanoyl-L-lysine + [Fe-S] cluster scaffold protein carrying a [4Fe-4S]2+ cluster + 2 S-Adenosyl-L-methionine + 2 Reduced [2Fe-2S] ferredoxin + 8 H+ <=> Enzyme N6-(dihydrolipoyl)lysine + [Fe-S] cluster scaffold protein + 2 Hydrogen sulfide + 4 Fe2+ + 2 L-Methionine + 2 5'-Deoxyadenosine + 2 Oxidized [2Fe-2S] ferredoxin (R12423, EC 2.8.1.8). Catalysed by lipoyl synthase: Ava_1162, Ava_3006.
Step 3: From the substrate of step 1: Octanoyl-[acp] <=> [Glycine cleavage system H]-N6-octanoyl-L-lysine. Octanoyl-[acp] + Glycine cleavage system H <=> [Glycine cleavage system H]-N6-octanoyl-L-lysine + Acyl-carrier protein (R12428, EC 2.3.1.181). Catalysed by lipoyl(octanoyl) transferase: Ava_3883.
Step 4: [Glycine cleavage system H]-N6-octanoyl-L-lysine <=> Dihydrolipoylprotein. [Glycine cleavage system H]-N6-octanoyl-L-lysine + [Fe-S] cluster scaffold protein carrying a [4Fe-4S]2+ cluster + 2 S-Adenosyl-L-methionine + 2 Reduced [2Fe-2S] ferredoxin + 8 H+ <=> Dihydrolipoylprotein + [Fe-S] cluster scaffold protein + 2 Hydrogen sulfide + 4 Fe2+ + 2 L-Methionine + 2 5'-Deoxyadenosine + 2 Oxidized [2Fe-2S] ferredoxin (R12424, EC 2.8.1.8). Catalysed by lipoyl synthase: Ava_1162, Ava_3006.

## Reaction sequence 35
Step 1: Lycopene <=> gamma-Carotene (R05341, EC 5.5.1.19). Catalysed by lycopene cyclase CruA: Ava_3214; lycopene cyclase CruP: Ava_4521.
Step 2: gamma-Carotene <=> beta-Carotene (R03824, EC 5.5.1.19). Catalysed by lycopene cyclase CruA: Ava_3214; lycopene cyclase CruP: Ava_4521.
Step 3: beta-Carotene => beta-Cryptoxanthin. beta-Carotene + 2 Reduced ferredoxin + H+ + Oxygen <=> beta-Cryptoxanthin + 2 Oxidized ferredoxin + H2O (R07558, EC 1.14.13.-). Catalysed by beta-carotene hydroxylase: Ava_1693.
Step 4: beta-Cryptoxanthin => Zeaxanthin. beta-Cryptoxanthin + 2 Reduced ferredoxin + H+ + Oxygen <=> Zeaxanthin + 2 Oxidized ferredoxin + H2O (R07559, EC 1.14.13.-). Catalysed by beta-carotene hydroxylase: Ava_1693.

## Reaction sequence 36
Step 1: Dimethylallyl diphosphate + Isopentenyl diphosphate <=> Geranyl diphosphate. Dimethylallyl diphosphate + Isopentenyl diphosphate <=> Diphosphate + Geranyl diphosphate (R01658, EC 2.5.1.1). Catalysed by geranylgeranyl diphosphate synthase, type II: Ava_2704.
Step 2: Geranyl diphosphate + Isopentenyl diphosphate <=> trans,trans-Farnesyl diphosphate. Geranyl diphosphate + Isopentenyl diphosphate <=> Diphosphate + trans,trans-Farnesyl diphosphate (R02003, EC 2.5.1.10). Catalysed by geranylgeranyl diphosphate synthase, type II: Ava_2704.
Step 3: trans,trans-Farnesyl diphosphate + Isopentenyl diphosphate <=> Geranylgeranyl diphosphate. trans,trans-Farnesyl diphosphate + Isopentenyl diphosphate <=> Diphosphate + Geranylgeranyl diphosphate (R02061, EC 2.5.1.29). Catalysed by geranylgeranyl diphosphate synthase, type II: Ava_2704.

## Reaction sequence 37
Step 1: L-Glutamate <=> L-Glutamyl 5-phosphate. ATP + L-Glutamate <=> ADP + L-Glutamyl 5-phosphate (R00239, EC 2.7.2.11). Catalysed by glutamate 5-kinase: Ava_3807.
Step 2: L-Glutamyl 5-phosphate <=> L-Glutamate 5-semialdehyde. L-Glutamate 5-semialdehyde + Orthophosphate + NADP+ <=> L-Glutamyl 5-phosphate + NADPH + H+ (R03313, EC 1.2.1.41). Catalysed by glutamate-5-semialdehyde dehydrogenase: Ava_0057, Ava_1702.
Step 3: L-Glutamate 5-semialdehyde <=> (S)-1-Pyrroline-5-carboxylate. L-Glutamate 5-semialdehyde <=> (S)-1-Pyrroline-5-carboxylate + H2O (R03314). Non-enzymatic.
Step 4: (S)-1-Pyrroline-5-carboxylate <=> L-Proline. L-Proline + NADP+ <=> (S)-1-Pyrroline-5-carboxylate + NADPH + H+ (R01251, EC 1.5.1.2). Catalysed by pyrroline-5-carboxylate reductase: Ava_1616, Ava_2901.

## Reaction sequence 38
Step 1: Triacylglycerol <=> 1,2-Diacyl-sn-glycerol. Triacylglycerol + H2O <=> 1,2-Diacyl-sn-glycerol + Fatty acid (R02250, EC 3.1.1.3). Catalysed by triacylglycerol lipase: Ava_5039.
Step 2: 1,2-Diacyl-sn-glycerol <=> 1-Acylglycerol. 1,2-Diacyl-sn-glycerol + H2O <=> 1-Acylglycerol + Fatty acid (R02687, EC 3.1.1.3). Catalysed by triacylglycerol lipase: Ava_5039.
Step 3: 1-Acylglycerol <=> Glycerol. 1-Acylglycerol + H2O <=> Glycerol + Fatty acid (R01351, EC 3.1.1.23). Catalysed by acylglycerol lipase: Ava_4455.

## Reaction sequence 39
Step 1: D-Glucose 1-phosphate <=> UDP-glucose. Reaction R00289 (Ava_4927, Ava_3422), as in step 1 of reaction sequence 33.
Step 2: UDP-glucose <=> UDP-6-sulfoquinovose. UDP-glucose + Sulfite <=> UDP-6-sulfoquinovose + H2O (R05775, EC 3.13.1.1). Catalysed by UDP-sulfoquinovose synthase: Ava_0293.
Step 3: UDP-6-sulfoquinovose + 1,2-Diacyl-sn-glycerol <=> Sulfoquinovosyldiacylglycerol. UDP-6-sulfoquinovose + 1,2-Diacyl-sn-glycerol <=> Sulfoquinovosyldiacylglycerol + UDP (R06867). Catalysed by sulfoquinovosyltransferase: Ava_0090.

## Reaction sequence 40
Step 1: D-Fructose 6-phosphate <=> D-Mannose 6-phosphate. D-Mannose 6-phosphate <=> D-Fructose 6-phosphate (R00772, EC 5.3.1.8). Catalysed by mannose-6-phosphate isomerase: Ava_1292, Ava_1405.
Step 2: D-Mannose 6-phosphate <=> D-Mannose 1-phosphate (R01818, EC 5.4.2.8). Catalysed by mannose-1-phosphate guanylyltransferase / phosphomannomutase: Ava_0182.
Step 3: D-Mannose 1-phosphate <=> GDP-mannose. GTP + D-Mannose 1-phosphate <=> Diphosphate + GDP-mannose (R00885, EC 2.7.7.13). Catalysed by mannose-1-phosphate guanylyltransferase: Ava_3422; mannose-1-phosphate guanylyltransferase: Ava_2680; mannose-1-phosphate guanylyltransferase / phosphomannomutase: Ava_0182.

## Reaction sequence 41
Step 1: L-Serine <=> O-Acetyl-L-serine. L-Serine + Acetyl-CoA <=> O-Acetyl-L-serine + CoA (R00586, EC 2.3.1.30). Catalysed by serine O-acetyltransferase: Ava_1668, Ava_3953, Ava_5017.
Step 2: O-Acetyl-L-serine + Hydrogen sulfide <=> L-Cysteine. O-Acetyl-L-serine + Hydrogen sulfide <=> L-Cysteine + Acetate (R00897, EC 2.5.1.47). Catalysed by cysteine synthase: Ava_0452, Ava_1347, Ava_2508, Ava_5019.

## Reaction sequence 42
Step 1: Nitrate <=> Nitrite. Nitrite + H2O + 2 Oxidized ferredoxin <=> Nitrate + 2 Reduced ferredoxin (R00791, EC 1.7.7.2). Catalysed by ferredoxin-nitrate reductase: Ava_4544.
Step 2: Nitrite <=> Ammonia. Ammonia + 2 H2O + 6 Oxidized ferredoxin <=> Nitrite + 6 Reduced ferredoxin + 6 H+ (R00790, EC 1.7.7.1). Catalysed by ferredoxin-nitrite reductase: Ava_4539.

## Reaction sequence 43
Step 1: Phosphoenolpyruvate + CO2 <=> Oxaloacetate. Orthophosphate + Oxaloacetate <=> H2O + Phosphoenolpyruvate + CO2 (R00345, EC 4.1.1.31). Catalysed by phosphoenolpyruvate carboxylase: Ava_2134.
Step 2: Oxaloacetate <=> (S)-Malate. (S)-Malate + NAD+ <=> Oxaloacetate + NADH + H+ (R00342, EC 1.1.1.37). Catalysed by malate dehydrogenase: Ava_1273.

## Reaction sequence 44
Step 1: L-Proline <=> (S)-1-Pyrroline-5-carboxylate. L-Proline + Quinone <=> (S)-1-Pyrroline-5-carboxylate + Hydroquinone (R01253, EC 1.5.5.2). Catalysed by RHH-type transcriptional regulator, proline utilization regulon repressor / proline dehydrogenase / delta 1-pyrroline-5-carboxylate dehydrogenase: Ava_2942.
Step 2: (S)-1-Pyrroline-5-carboxylate <=> L-Glutamate 5-semialdehyde. L-Glutamate 5-semialdehyde <=> (S)-1-Pyrroline-5-carboxylate + H2O (R03314). Non-enzymatic.
Step 3: L-Glutamate 5-semialdehyde <=> L-Glutamate. L-Glutamate 5-semialdehyde + NADP+ + H2O <=> L-Glutamate + NADPH + H+ (R13148, EC 1.2.1.88). Catalysed by RHH-type transcriptional regulator, proline utilization regulon repressor / proline dehydrogenase / delta 1-pyrroline-5-carboxylate dehydrogenase: Ava_2942.

## Reaction sequence 45
Step 1: GDP-mannose <=> GDP-4-dehydro-6-deoxy-D-mannose. GDP-mannose <=> GDP-4-dehydro-6-deoxy-D-mannose + H2O (R00888, EC 4.2.1.47). Catalysed by GDPmannose 4,6-dehydratase: Ava_2097, Ava_3444.
Step 2: GDP-4-dehydro-6-deoxy-D-mannose <=> GDP-L-fucose. GDP-L-fucose + NADP+ <=> GDP-4-dehydro-6-deoxy-D-mannose + NADPH + H+ (R05692, EC 1.1.1.271). Catalysed by GDP-L-fucose synthase: Ava_2096.

## Reaction sequence 46 (genes listed for only part of it)
Step 1: Acetyl-CoA + Oxaloacetate <=> Citrate. Reaction R00351 (Ava_2713), as in step 1 of reaction sequence 13.
Step 2: Citrate <=> Isocitrate. Reaction R01325 (Ava_0569), as in step 2 of reaction sequence 13. Then: Reaction R01900 (Ava_0569), as in step 2 of reaction sequence 13. Alternatively: Reaction R01324 (Ava_0569), as in step 2 of reaction sequence 13.
Step 3: Isocitrate <=> 2-Oxoglutarate. Reaction R01899 (Ava_4831), as in step 3 of reaction sequence 13. Then: Reaction R00268 (Ava_4831), as in step 3 of reaction sequence 13. Alternatively: Reaction R00267 (Ava_4831), as in step 3 of reaction sequence 13.
Step 4: 2-Oxoglutarate + Enzyme N6-(lipoyl)lysine => [Dihydrolipoyllysine-residue succinyltransferase] S-succinyldihydrolipoyllysine. Reaction R00621 then R03316 or R01700. No gene is listed for this step.
Step 5: [Dihydrolipoyllysine-residue succinyltransferase] S-succinyldihydrolipoyllysine => Succinyl-CoA + Enzyme N6-(dihydrolipoyl)lysine. Reaction R02570. No gene is listed for this step.
Step 6: Enzyme N6-(dihydrolipoyl)lysine <=> Enzyme N6-(lipoyl)lysine. Reaction R07618 (Ava_1927), as in step 4 of reaction sequence 31.
Step 7: Succinyl-CoA <=> Succinate. ATP + Succinate + CoA <=> ADP + Orthophosphate + Succinyl-CoA (R00405, EC 6.2.1.5). Catalysed by succinyl-CoA synthetase alpha subunit: Ava_1784; succinyl-CoA synthetase beta subunit: Ava_1783.
Step 8: Succinate <=> Fumarate. Quinone + Succinate <=> Hydroquinone + Fumarate (R02164, EC 1.3.5.1). Catalysed by succinate dehydrogenase flavoprotein subunit: Ava_0936; succinate dehydrogenase iron-sulfur subunit: Ava_0523; succinate dehydrogenase cytochrome b subunit: Ava_3648.
Step 9: Fumarate <=> (S)-Malate. (S)-Malate <=> Fumarate + H2O (R01082, EC 4.2.1.2). Catalysed by fumarate hydratase, class II: Ava_3556.
Step 10: (S)-Malate <=> Oxaloacetate. Reaction R00342 (Ava_1273), as in step 2 of reaction sequence 43.

## Reaction sequence 47 (genes listed for only part of it)
Step 1: Uroporphyrinogen III <=> Precorrin 2. 2 S-Adenosyl-L-methionine + Uroporphyrinogen III <=> 2 S-Adenosyl-L-homocysteine + Precorrin 2 (R03194, EC 2.1.1.107). Catalysed by uroporphyrin-III C-methyltransferase: Ava_2922; uroporphyrinogen III methyltransferase / synthase: Ava_3474.
Step 2: Precorrin 2 <=> Sirohydrochlorin. Reaction R03947. No gene is listed for this step.
Step 3: Sirohydrochlorin <=> Cobalt-sirohydrochlorin. Sirohydrochlorin + Cobalt ion <=> Cobalt-sirohydrochlorin + 2 H+ (R05807, EC 4.99.1.3). Catalysed by sirohydrochlorin cobaltochelatase: Ava_2921.
Step 4: Cobalt-sirohydrochlorin <=> Cobalt-factor III. Cobalt-sirohydrochlorin + S-Adenosyl-L-methionine <=> Cobalt-factor III + S-Adenosyl-L-homocysteine (R05808, EC 2.1.1.151). Catalysed by precorrin-2/cobalt-factor-2 C20-methyltransferase: Ava_2865.
Step 5: Cobalt-factor III <=> Cobalt-precorrin 4. S-Adenosyl-L-methionine + Cobalt-factor III + Reduced acceptor <=> S-Adenosyl-L-homocysteine + Cobalt-precorrin 4 + Acceptor (R11580, EC 2.1.1.272). Catalysed by cobalt-precorrin 5A hydrolase / cobalt-factor III methyltransferase / precorrin-3B C17-methyltransferase: Ava_2863.
Step 6: Cobalt-precorrin 4 <=> Cobalt-precorrin 5A. Cobalt-precorrin 4 + S-Adenosyl-L-methionine <=> Cobalt-precorrin 5A + S-Adenosyl-L-homocysteine (R05810, EC 2.1.1.271). Catalysed by precorrin-4/cobalt-precorrin-4 C11-methyltransferase: Ava_1968.
Step 7: Cobalt-precorrin 5A <=> Cobalt-precorrin 5B. Cobalt-precorrin 5A + H2O <=> Cobalt-precorrin 5B + Acetaldehyde (R07772, EC 3.7.1.12). Catalysed by cobalt-precorrin 5A hydrolase / cobalt-factor III methyltransferase / precorrin-3B C17-methyltransferase: Ava_2863.
Step 8: Cobalt-precorrin 5B <=> Cobalt-precorrin 6. Cobalt-precorrin 5B + S-Adenosyl-L-methionine <=> Cobalt-precorrin 6 + S-Adenosyl-L-homocysteine (R07773, EC 2.1.1.195). Catalysed by cobalt-precorrin-5B (C1)-methyltransferase: Ava_1053.
Step 9: Cobalt-precorrin 6 <=> Cobalt-dihydro-precorrin 6. Cobalt-precorrin 6 + NADH + H+ <=> Cobalt-dihydro-precorrin 6 + NAD+ (R05812, EC 1.3.1.106). Catalysed by precorrin-6A/cobalt-precorrin-6A reductase: Ava_0256.
Step 10: Cobalt-dihydro-precorrin 6 <=> Cobalt-precorrin 7. Cobalt-dihydro-precorrin 6 + S-Adenosyl-L-methionine <=> Cobalt-precorrin 7 + S-Adenosyl-L-homocysteine + CO2 (R07774, EC 2.1.1.196). Catalysed by precorrin-6B C5,15-methyltransferase / cobalt-precorrin-6B C5,C15-methyltransferase: Ava_3558; cobalt-precorrin-6B (C15)-methyltransferase: Ava_1817.
Step 11: Cobalt-precorrin 7 <=> Cobalt-precorrin 8. Cobalt-precorrin 7 + S-Adenosyl-L-methionine <=> Cobalt-precorrin 8 + S-Adenosyl-L-homocysteine (R07775, EC 2.1.1.289). Catalysed by precorrin-6B C5,15-methyltransferase / cobalt-precorrin-6B C5,C15-methyltransferase: Ava_3558.
Step 12: Cobalt-precorrin 8 <=> Cobyrinate (R05814, EC 5.4.99.60). Catalysed by precorrin-8X/cobalt-precorrin-8 methylmutase: Ava_0476, Ava_3862.
Step 13: Cobyrinate <=> Cob(II)yrinate a,c diamide. Cobyrinate + 2 L-Glutamine + 2 ATP + 2 H2O <=> Cob(II)yrinate a,c diamide + 2 L-Glutamate + 2 ADP + 2 Orthophosphate (R05815, EC 6.3.5.11). Catalysed by cobyrinic acid a,c-diamide synthase: Ava_1768.

## Reaction sequence 48 (genes listed for only part of it)
Step 1: GTP <=> Formamidopyrimidine nucleoside triphosphate. Reaction R00428 (Ava_1949, Ava_2537), as in step 1 of reaction sequence 12.
Step 2: Formamidopyrimidine nucleoside triphosphate <=> 2,5-Diaminopyrimidine nucleoside triphosphate. Reaction R05046 (Ava_1949, Ava_2537), as in step 2 of reaction sequence 12.
Step 3: 2,5-Diaminopyrimidine nucleoside triphosphate <=> 2,5-Diamino-6-(5'-triphosphoryl-3',4'-trihydroxy-2'-oxopentyl)-amino-4-oxopyrimidine. Reaction R05048 (Ava_1949, Ava_2537), as in step 3 of reaction sequence 12.
Step 4: 2,5-Diamino-6-(5'-triphosphoryl-3',4'-trihydroxy-2'-oxopentyl)-amino-4-oxopyrimidine <=> 7,8-Dihydroneopterin 3'-triphosphate. Reaction R04639 (Ava_1949, Ava_2537), as in step 4 of reaction sequence 12.
Step 5: 7,8-Dihydroneopterin 3'-triphosphate <=> Dihydroneopterin phosphate. Reaction R04638. No gene is listed for this step.
Step 6: Dihydroneopterin phosphate <=> 7,8-Dihydroneopterin. Reaction R04621. No gene is listed for this step.
Alternative to steps 5-6: 7,8-Dihydroneopterin 3'-triphosphate <=> 7,8-Dihydroneopterin. 7,8-Dihydroneopterin 3'-triphosphate + 3 H2O <=> 7,8-Dihydroneopterin + 3 Orthophosphate (R04620, EC 3.1.3.1). Catalysed by alkaline phosphatase D: Ava_2252, Ava_2698, Ava_3741, Ava_4130.
Step 7: 7,8-Dihydroneopterin <=> 6-(Hydroxymethyl)-7,8-dihydropterin. 7,8-Dihydroneopterin <=> Glycolaldehyde + 6-(Hydroxymethyl)-7,8-dihydropterin (R03504, EC 4.1.2.25). Catalysed by 7,8-dihydroneopterin aldolase/epimerase/oxygenase: Ava_3225.
Step 8: 6-(Hydroxymethyl)-7,8-dihydropterin <=> 6-Hydroxymethyl-7,8-dihydropterin diphosphate. ATP + 6-(Hydroxymethyl)-7,8-dihydropterin <=> AMP + 6-Hydroxymethyl-7,8-dihydropterin diphosphate (R03503, EC 2.7.6.3). Catalysed by 2-amino-4-hydroxy-6-hydroxymethyldihydropteridine diphosphokinase: Ava_0949.
Step 9: From the product of step 7: 6-(Hydroxymethyl)-7,8-dihydropterin <=> Dihydropteroate. 6-(Hydroxymethyl)-7,8-dihydropterin + 4-Aminobenzoate <=> Dihydropteroate + H2O (R03066, EC 2.5.1.15). Catalysed by dihydropteroate synthase: Ava_3289.
Step 10: From the product of step 8: 6-Hydroxymethyl-7,8-dihydropterin diphosphate <=> Dihydropteroate. 6-Hydroxymethyl-7,8-dihydropterin diphosphate + 4-Aminobenzoate <=> Diphosphate + Dihydropteroate (R03067, EC 2.5.1.15). Catalysed by dihydropteroate synthase: Ava_3289.
Step 11: Dihydropteroate <=> Dihydrofolate. ATP + Dihydropteroate + L-Glutamate <=> ADP + Orthophosphate + Dihydrofolate (R02237, EC 6.3.2.12, 6.3.2.17). Catalysed by dihydrofolate synthase / folylpolyglutamate synthase: Ava_3683.
Step 12: Dihydrofolate <=> Tetrahydrofolate. Reaction R00936 or R00939. No gene is listed for this step.

## Reaction sequence 49 (genes listed for only part of it)
Step 1: Pyruvate <=> (S)-2-Acetolactate. (S)-2-Acetolactate + CO2 <=> 2 Pyruvate (R00226, EC 2.2.1.6). Catalysed by acetolactate synthase I/II/III large subunit: Ava_2757, Ava_3533; acetolactate synthase I/III small subunit: Ava_2035.
Step 2: (S)-2-Acetolactate <=> 3-Hydroxy-3-methyl-2-oxobutanoic acid (R05071, EC 1.1.1.86). Catalysed by ketol-acid reductoisomerase: Ava_0133.
Step 3: 3-Hydroxy-3-methyl-2-oxobutanoic acid => (R)-2,3-Dihydroxy-3-methylbutanoate. (R)-2,3-Dihydroxy-3-methylbutanoate + NADP+ <=> 3-Hydroxy-3-methyl-2-oxobutanoic acid + NADPH + H+ (R04440, EC 1.1.1.86). Catalysed by ketol-acid reductoisomerase: Ava_0133.
Alternative to steps 2-3: (S)-2-Acetolactate => (R)-2,3-Dihydroxy-3-methylbutanoate. (R)-2,3-Dihydroxy-3-methylbutanoate + NADP+ <=> (S)-2-Acetolactate + NADPH + H+ (R04439, EC 1.1.1.86). Catalysed by ketol-acid reductoisomerase: Ava_0133.
Step 4: (R)-2,3-Dihydroxy-3-methylbutanoate <=> 3-Methyl-2-oxobutanoic acid. (R)-2,3-Dihydroxy-3-methylbutanoate <=> 3-Methyl-2-oxobutanoic acid + H2O (R04441, EC 4.2.1.9). Catalysed by dihydroxy-acid dehydratase: Ava_0023, Ava_B0062.
Step 5: 3-Methyl-2-oxobutanoic acid <=> L-Valine. Reaction R01214. No gene is listed for this step.
Step 6: New starting compound: 2-Oxobutanoate <=> (S)-2-Aceto-2-hydroxybutanoate. Pyruvate + 2-Oxobutanoate <=> (S)-2-Aceto-2-hydroxybutanoate + CO2 (R08648, EC 2.2.1.6). Catalysed by acetolactate synthase I/II/III large subunit: Ava_2757, Ava_3533; acetolactate synthase I/III small subunit: Ava_2035.
Step 7: (S)-2-Aceto-2-hydroxybutanoate <=> (R)-3-Hydroxy-3-methyl-2-oxopentanoate (R05069, EC 1.1.1.86). Catalysed by ketol-acid reductoisomerase: Ava_0133.
Step 8: (R)-3-Hydroxy-3-methyl-2-oxopentanoate => (R)-2,3-Dihydroxy-3-methylpentanoate. (R)-2,3-Dihydroxy-3-methylpentanoate + NADP+ <=> (R)-3-Hydroxy-3-methyl-2-oxopentanoate + NADPH + H+ (R05068, EC 1.1.1.86). Catalysed by ketol-acid reductoisomerase: Ava_0133.
Step 9: (R)-2,3-Dihydroxy-3-methylpentanoate <=> (S)-3-Methyl-2-oxopentanoic acid. (R)-2,3-Dihydroxy-3-methylpentanoate <=> (S)-3-Methyl-2-oxopentanoic acid + H2O (R05070, EC 4.2.1.9). Catalysed by dihydroxy-acid dehydratase: Ava_0023, Ava_B0062.
Step 10: (S)-3-Methyl-2-oxopentanoic acid <=> L-Isoleucine. Reaction R02199. No gene is listed for this step.

## Reaction sequence 50 (genes listed for only part of it)
Step 1: 5-Phospho-alpha-D-ribose 1-diphosphate <=> 1-(5-Phospho-D-ribosyl)-ATP. 1-(5-Phospho-D-ribosyl)-ATP + Diphosphate <=> ATP + 5-Phospho-alpha-D-ribose 1-diphosphate (R01071, EC 2.4.2.17). Catalysed by ATP phosphoribosyltransferase: Ava_4346; ATP phosphoribosyltransferase regulatory subunit: Ava_0985.
Step 2: 1-(5-Phospho-D-ribosyl)-ATP <=> Phosphoribosyl-AMP. 1-(5-Phospho-D-ribosyl)-ATP + H2O <=> Phosphoribosyl-AMP + Diphosphate (R04035, EC 3.6.1.31). Catalysed by phosphoribosyl-AMP cyclohydrolase / phosphoribosyl-ATP pyrophosphohydrolase: Ava_4918.
Step 3: Phosphoribosyl-AMP <=> 5-(5-Phospho-D-ribosylaminoformimino)-1-(5-phosphoribosyl)-imidazole-4-carboxamide. Phosphoribosyl-AMP + H2O <=> 5-(5-Phospho-D-ribosylaminoformimino)-1-(5-phosphoribosyl)-imidazole-4-carboxamide (R04037, EC 3.5.4.19). Catalysed by phosphoribosyl-AMP cyclohydrolase: Ava_B0230; phosphoribosyl-AMP cyclohydrolase / phosphoribosyl-ATP pyrophosphohydrolase: Ava_4918.
Step 4: 5-(5-Phospho-D-ribosylaminoformimino)-1-(5-phosphoribosyl)-imidazole-4-carboxamide <=> N-(5'-Phospho-D-1'-ribulosylformimino)-5-amino-1-(5''-phospho-D-ribosyl)-4-imidazolecarboxamide (R04640, EC 5.3.1.16). Catalysed by phosphoribosylformimino-5-aminoimidazole carboxamide ribotide isomerase: Ava_3372.
Step 5: N-(5'-Phospho-D-1'-ribulosylformimino)-5-amino-1-(5''-phospho-D-ribosyl)-4-imidazolecarboxamide <=> D-erythro-1-(Imidazol-4-yl)glycerol 3-phosphate. N-(5'-Phospho-D-1'-ribulosylformimino)-5-amino-1-(5''-phospho-D-ribosyl)-4-imidazolecarboxamide + L-Glutamine <=> D-erythro-1-(Imidazol-4-yl)glycerol 3-phosphate + 1-(5'-Phosphoribosyl)-5-amino-4-imidazolecarboxamide + L-Glutamate (R04558, EC 4.3.2.10). Catalysed by imidazole glycerol-phosphate synthase subunit HisF: Ava_1007; imidazole glycerol-phosphate synthase subunit HisH: Ava_4017.
Step 6: D-erythro-1-(Imidazol-4-yl)glycerol 3-phosphate <=> 3-(Imidazol-4-yl)-2-oxopropyl phosphate. D-erythro-1-(Imidazol-4-yl)glycerol 3-phosphate <=> 3-(Imidazol-4-yl)-2-oxopropyl phosphate + H2O (R03457, EC 4.2.1.19). Catalysed by imidazoleglycerol-phosphate dehydratase: Ava_3285.
Step 7: 3-(Imidazol-4-yl)-2-oxopropyl phosphate <=> L-Histidinol phosphate. L-Histidinol phosphate + 2-Oxoglutarate <=> 3-(Imidazol-4-yl)-2-oxopropyl phosphate + L-Glutamate (R03243, EC 2.6.1.9). Catalysed by histidinol-phosphate aminotransferase: Ava_2242, Ava_4334.
Step 8: L-Histidinol phosphate <=> L-Histidinol. Reaction R03013. No gene is listed for this step.
Step 9: L-Histidinol <=> L-Histidinal. L-Histidinol + NAD+ <=> L-Histidinal + NADH + H+ (R03012, EC 1.1.1.23). Catalysed by histidinol dehydrogenase: Ava_0855, Ava_4204.
Step 10: L-Histidinal <=> L-Histidine. L-Histidinal + H2O + NAD+ <=> L-Histidine + NADH + H+ (R01163, EC 1.1.1.23). Catalysed by histidinol dehydrogenase: Ava_0855, Ava_4204.

## Reaction sequence 51 (genes listed for only part of it)
Step 1: D-Ribulose 1,5-bisphosphate <=> 2-Phosphoglycolate + 3-Phospho-D-glycerate. D-Ribulose 1,5-bisphosphate + Oxygen <=> 3-Phospho-D-glycerate + 2-Phosphoglycolate (R03140, EC 4.1.1.39). Catalysed by ribulose-bisphosphate carboxylase large chain: Ava_3907; ribulose-bisphosphate carboxylase small chain: Ava_3905.
Step 2: 2-Phosphoglycolate <=> Glycolate. 2-Phosphoglycolate + H2O <=> Glycolate + Orthophosphate (R01334, EC 3.1.3.18). Catalysed by phosphoglycolate phosphatase: Ava_1504, Ava_2228, Ava_4333.
Step 3: Glycolate + Oxygen <=> Glyoxylate + Hydrogen peroxide (R00475, EC 1.1.3.15). Catalysed by glycolate dehydrogenase FAD-linked subunit: Ava_2520; glycolate dehydrogenase FAD-binding subunit: Ava_4556; glycolate dehydrogenase iron-sulfur subunit: Ava_4555.
Step 4: Hydrogen peroxide => Oxygen. Reaction R00009. No gene is listed for this step.
Step 5: From the product of step 3: Glyoxylate + L-Glutamate <=> 2-Oxoglutarate + Glycine. Glycine + 2-Oxoglutarate <=> Glyoxylate + L-Glutamate (R00372, EC 2.6.1.44). Catalysed by alanine-glyoxylate transaminase / serine-glyoxylate transaminase / serine-pyruvate transaminase: Ava_5058.
Alternative to step 5: Glyoxylate <=> Glycine. L-Alanine + Glyoxylate <=> Pyruvate + Glycine (R00369, EC 2.6.1.44). Catalysed by alanine-glyoxylate transaminase / serine-glyoxylate transaminase / serine-pyruvate transaminase: Ava_5058.
Step 6: Glycine <=> L-Serine. 5,10-Methylenetetrahydrofolate + Glycine + H2O <=> Tetrahydrofolate + L-Serine (R00945, EC 2.1.2.1). Catalysed by glycine hydroxymethyltransferase: Ava_2076.
Step 7: L-Serine + Glyoxylate <=> Hydroxypyruvate + Glycine (R00588, EC 2.6.1.45). Catalysed by alanine-glyoxylate transaminase / serine-glyoxylate transaminase / serine-pyruvate transaminase: Ava_5058.
Step 8: Hydroxypyruvate <=> D-Glycerate. Reaction R01388 or R01392. No gene is listed for this step.
Step 9: D-Glycerate <=> 3-Phospho-D-glycerate. ATP + D-Glycerate <=> ADP + 3-Phospho-D-glycerate (R01514, EC 2.7.1.31). Catalysed by D-glycerate 3-kinase: Ava_1031.
Step 10: From the product of step 7: Glycine <=> Ammonia. Reaction R01221 (Ava_2762, Ava_1927, Ava_2760, Ava_2761), as in step 4 of reaction sequence 28.

## Reaction sequence 52 (genes listed for only part of it)
Step 1: Uroporphyrinogen III <=> Precorrin 2. Reaction R03194 (Ava_2922, Ava_3474), as in step 1 of reaction sequence 47.
Step 2: Precorrin 2 <=> Precorrin 3A. S-Adenosyl-L-methionine + Precorrin 2 <=> S-Adenosyl-L-homocysteine + Precorrin 3A + H+ (R03948, EC 2.1.1.130). Catalysed by precorrin-2/cobalt-factor-2 C20-methyltransferase: Ava_2865.
Step 3: Precorrin 3A <=> Precorrin 3B. Reaction R05217. No gene is listed for this step.
Step 4: Precorrin 3B <=> Precorrin 4. S-Adenosyl-L-methionine + Precorrin 3B <=> S-Adenosyl-L-homocysteine + Precorrin 4 (R05180, EC 2.1.1.131). Catalysed by cobalt-precorrin 5A hydrolase / cobalt-factor III methyltransferase / precorrin-3B C17-methyltransferase: Ava_2863.
Step 5: Precorrin 4 <=> Precorrin 5. S-Adenosyl-L-methionine + Precorrin 4 <=> S-Adenosyl-L-homocysteine + Precorrin 5 (R05181, EC 2.1.1.133). Catalysed by precorrin-4/cobalt-precorrin-4 C11-methyltransferase: Ava_1968.
Step 6: Precorrin 5 <=> Precorrin 6X. Reaction R05219. No gene is listed for this step.
Step 7: Precorrin 6X <=> Precorrin 6Y. Precorrin 6Y + NADP+ <=> Precorrin 6X + NADPH + H+ (R05150, EC 1.3.1.54). Catalysed by precorrin-6A/cobalt-precorrin-6A reductase: Ava_0256.
Step 8: Precorrin 6Y <=> Precorrin 8X. 2 S-Adenosyl-L-methionine + Precorrin 6Y <=> 2 S-Adenosyl-L-homocysteine + Precorrin 8X + CO2 (R05149, EC 2.1.1.132). Catalysed by precorrin-6B C5,15-methyltransferase / cobalt-precorrin-6B C5,C15-methyltransferase: Ava_3558.
Step 9: Precorrin 8X <=> Hydrogenobyrinate (R05177, EC 5.4.99.61). Catalysed by precorrin-8X/cobalt-precorrin-8 methylmutase: Ava_0476, Ava_3862.
Step 10: Hydrogenobyrinate <=> Hydrogenobyrinate a,c diamide. Hydrogenobyrinate + 2 L-Glutamine + 2 ATP + 2 H2O <=> Hydrogenobyrinate a,c diamide + 2 Orthophosphate + 2 L-Glutamate + 2 ADP (R05224, EC 6.3.5.9). Catalysed by cobyrinic acid a,c-diamide synthase: Ava_1768.
Step 11: Hydrogenobyrinate a,c diamide <=> Cob(II)yrinate a,c diamide. Hydrogenobyrinate a,c diamide + Cobalt ion + ATP + H2O <=> Cob(II)yrinate a,c diamide + Orthophosphate + ADP + H+ (R05227, EC 6.6.1.2). Catalysed by cobaltochelatase CobN: Ava_1167.

## Reaction sequence 53
Step 1: GTP <=> 2,5-Diamino-6-(5-phospho-D-ribosylamino)pyrimidin-4(3H)-one. GTP + 4 H2O <=> Formate + 2,5-Diamino-6-(5-phospho-D-ribosylamino)pyrimidin-4(3H)-one + 2 Orthophosphate (R00425, EC 3.5.4.25). Catalysed by 3,4-dihydroxy 2-butanone 4-phosphate synthase / GTP cyclohydrolase II: Ava_3515.
Step 2: 2,5-Diamino-6-(5-phospho-D-ribosylamino)pyrimidin-4(3H)-one <=> 5-Amino-6-(5'-phosphoribosylamino)uracil. 2,5-Diamino-6-(5-phospho-D-ribosylamino)pyrimidin-4(3H)-one + H2O <=> 5-Amino-6-(5'-phosphoribosylamino)uracil + Ammonia (R03459, EC 3.5.4.26). Catalysed by diaminohydroxyphosphoribosylaminopyrimidine deaminase / 5-amino-6-(5-phosphoribosylamino)uracil reductase: Ava_1457.
Step 3: 5-Amino-6-(5'-phosphoribosylamino)uracil <=> 5-Amino-6-(5'-phospho-D-ribitylamino)uracil. 5-Amino-6-(5'-phospho-D-ribitylamino)uracil + NADP+ <=> 5-Amino-6-(5'-phosphoribosylamino)uracil + NADPH + H+ (R03458, EC 1.1.1.193). Catalysed by diaminohydroxyphosphoribosylaminopyrimidine deaminase / 5-amino-6-(5-phosphoribosylamino)uracil reductase: Ava_1457.

This pathway is Metabolic pathways - Trichormus variabilis.
KEGG pathway ava01100
